Metabolism of xenobiotics by cytochrome P450 in Acinetobacter nosocomialis M2
Subsystem of 1343071.3 (emmamglass/ProbioticsAndWomensHealth), a genome-scale metabolic model of Acinetobacter nosocomialis M2. It holds 20 reactions and 22 genes.
The model file names no subsystems; reactions are grouped by the subsystem or pathway that their identifiers have in BiGG, VMH, KEGG or MetaCyc, so a group may be only a fragment of its pathway.
The model names genes by KEGG entries, such as ncv:NCAV_1789. These are probably homologs, not this organism's own genes.

- Chloral hydrate + NADH + H+ <=> Trichloroethanol + H2O + NAD in the cytosol. Trichloroethanol:NAD+ oxidoreductase (EC 1.1.1.1), encoded by ncv:NCAV_1789 or scl:sce0475 or ano:RR32_09050 or ano:RR32_07655 or rpc:RPC_2107 or hya:HY04AAS1_1631 or ano:RR32_03890 or reh:H16_B1699.
- GSH + 2,3-Epoxyaflatoxin B1 <=> Aflatoxin B1exo-8,9-epoxide-GSH in the cytosol. glutathione-S-transferase (EC 2.5.1.18), encoded by ano:RR32_10480 or ano:RR32_17325 or ano:RR32_07410 or ano:RR32_12820 or calh:IJ00_09070 or rme:Rmet_2501 or acb:A1S_1199 or acc:BDGL_003315 or ano:RR32_12345 or rei:IE4771_CH02449 or hoh:Hoch_1299 or abaa:IX88_09020 or cuh:BJN34_14190 or hsi:BOX17_13615.
- 2,2-Dichlorooxirane + GSH <=> 2-(S-Glutathionyl)acetyl chloride + H+ + Cl- in the cytosol. 1,1-Dichloroethylene-Epoxide:Glutathione S-(Chloroepoxyethyl)Transferase [2-(S-Glutathionyl)Acetyl-Chloride-Forming] (EC 2.5.1.18), encoded by ano:RR32_10480 or ano:RR32_17325 or ano:RR32_07410 or ano:RR32_12820 or calh:IJ00_09070 or rme:Rmet_2501 or acb:A1S_1199 or acc:BDGL_003315 or ano:RR32_12345 or rei:IE4771_CH02449 or hoh:Hoch_1299 or abaa:IX88_09020 or cuh:BJN34_14190 or hsi:BOX17_13615.
- TCE + GSH <=> DCVG + H+ + Cl- in the cytosol. Trichloroethene:Glutathione S-(1,2-Dichlorovinyl)Transferase (EC 2.5.1.18), encoded by ano:RR32_10480 or ano:RR32_17325 or ano:RR32_07410 or ano:RR32_12820 or calh:IJ00_09070 or rme:Rmet_2501 or acb:A1S_1199 or acc:BDGL_003315 or ano:RR32_12345 or rei:IE4771_CH02449 or hoh:Hoch_1299 or abaa:IX88_09020 or cuh:BJN34_14190 or hsi:BOX17_13615.
- GSH + 2-(S-Glutathionyl)acetyl chloride <=> 2-(S-Glutathionyl)acetyl glutathione + H+ + Cl- in the cytosol. 2-(S-Glutathionyl)Acetyl-Chloride:Glutathione 2-(S-Glutathionyl)Acetyltransferase (EC 2.5.1.18), encoded by ano:RR32_10480 or ano:RR32_17325 or ano:RR32_07410 or ano:RR32_12820 or calh:IJ00_09070 or rme:Rmet_2501 or acb:A1S_1199 or acc:BDGL_003315 or ano:RR32_12345 or rei:IE4771_CH02449 or hoh:Hoch_1299 or abaa:IX88_09020 or cuh:BJN34_14190 or hsi:BOX17_13615.
- Chloroacetyl chloride + GSH <=> S-(2-Chloroacetyl)glutathione + H+ + Cl- in the cytosol. Chloroacetyl-Chloride:Glutathione S-Chloroacetyltransferase (EC 2.5.1.18), encoded by ano:RR32_10480 or ano:RR32_17325 or ano:RR32_07410 or ano:RR32_12820 or calh:IJ00_09070 or rme:Rmet_2501 or acb:A1S_1199 or acc:BDGL_003315 or ano:RR32_12345 or rei:IE4771_CH02449 or hoh:Hoch_1299 or abaa:IX88_09020 or cuh:BJN34_14190 or hsi:BOX17_13615.
- 1-Nitronaphthalene-5,6-oxide + GSH <=> 1-Nitro-5-hydroxy-6-glutathionyl-5,6-dihydronaphthalene in the cytosol. 1-Nitro-5-Hydroxy-6-Glutathionyl-5,6-Dihydronaphthalene Glutathione-Lyase (Epoxide-Forming) (EC 2.5.1.18), encoded by ano:RR32_10480 or ano:RR32_17325 or ano:RR32_07410 or ano:RR32_12820 or calh:IJ00_09070 or rme:Rmet_2501 or acb:A1S_1199 or acc:BDGL_003315 or ano:RR32_12345 or rei:IE4771_CH02449 or hoh:Hoch_1299 or abaa:IX88_09020 or cuh:BJN34_14190 or hsi:BOX17_13615.
- 1-Nitronaphthalene-7,8-oxide + GSH <=> 1-Nitro-7-hydroxy-8-glutathionyl-7,8-dihydronaphthalene in the cytosol. 1-Nitro-7-Hydroxy-8-Glutathionyl-7,8-Dihydronaphthalene Glutathione-Lyase (Epoxide-Forming) (EC 2.5.1.18), encoded by ano:RR32_10480 or ano:RR32_17325 or ano:RR32_07410 or ano:RR32_12820 or calh:IJ00_09070 or rme:Rmet_2501 or acb:A1S_1199 or acc:BDGL_003315 or ano:RR32_12345 or rei:IE4771_CH02449 or hoh:Hoch_1299 or abaa:IX88_09020 or cuh:BJN34_14190 or hsi:BOX17_13615.
- Bromobenzene-2,3-oxide + GSH <=> 2,3-Dihydro-2-S-glutathionyl-3-hydroxy bromobenzene in the cytosol. 2,3-Dihydro-2-S-Glutathionyl-3-Hydroxy Bromobenzene Glutathione-Lyase (Epoxide-Forming) (EC 2.5.1.18), encoded by ano:RR32_10480 or ano:RR32_17325 or ano:RR32_07410 or ano:RR32_12820 or calh:IJ00_09070 or rme:Rmet_2501 or acb:A1S_1199 or acc:BDGL_003315 or ano:RR32_12345 or rei:IE4771_CH02449 or hoh:Hoch_1299 or abaa:IX88_09020 or cuh:BJN34_14190 or hsi:BOX17_13615.
- Benzo[a]pyrene-cis-7,8-dihydrodiol + GSH <=> 7,8-Dihydro-7-hydroxy-8-S-glutathionyl-benzo[a]pyrene + H2O in the cytosol. 7,8-dihydro-7-hydroxy-8-S-glutathionyl-benzo[a]pyrene hydrolase (EC 2.5.1.18), encoded by ano:RR32_10480 or ano:RR32_17325 or ano:RR32_07410 or ano:RR32_12820 or calh:IJ00_09070 or rme:Rmet_2501 or acb:A1S_1199 or acc:BDGL_003315 or ano:RR32_12345 or rei:IE4771_CH02449 or hoh:Hoch_1299 or abaa:IX88_09020 or cuh:BJN34_14190 or hsi:BOX17_13615.
- (1S,2R)-Naphthalene epoxide + GSH <=> (1S)-Hydroxy-(2S)-glutathionyl-1,2-dihydronaphthalene in the cytosol. (1S)-Hydroxy-(2S)-Glutathionyl-1,2-Dihydronaphthalene Glutathione-Lyase (Epoxide-Forming) (EC 2.5.1.18), encoded by ano:RR32_10480 or ano:RR32_17325 or ano:RR32_07410 or ano:RR32_12820 or calh:IJ00_09070 or rme:Rmet_2501 or acb:A1S_1199 or acc:BDGL_003315 or ano:RR32_12345 or rei:IE4771_CH02449 or hoh:Hoch_1299 or abaa:IX88_09020 or cuh:BJN34_14190 or hsi:BOX17_13615.
- 2,2-Dichloroacetaldehyde + GSH <=> S-(2,2-Dichloro-1-hydroxy)ethyl glutathione in the cytosol. S-(2,2-Dichloro-1-Hydroxy)Ethyl-Glutathione 2,2-Dichloroacetaldehyde-Lyase (Glutathione-Forming) (EC 2.5.1.18), encoded by ano:RR32_10480 or ano:RR32_17325 or ano:RR32_07410 or ano:RR32_12820 or calh:IJ00_09070 or rme:Rmet_2501 or acb:A1S_1199 or acc:BDGL_003315 or ano:RR32_12345 or rei:IE4771_CH02449 or hoh:Hoch_1299 or abaa:IX88_09020 or cuh:BJN34_14190 or hsi:BOX17_13615.
- Benzo[a]pyrene-4,5-oxide + GSH <=> 4,5-Dihydro-4-hydroxy-5-S-glutathionyl-benzo[a]pyrene in the cytosol. 4,5-Dihydro-4-Hydroxy-5-S-Glutathionyl-Benzo[A]Pyrene Glutathione-Lyase (Epoxide-Forming) (EC 2.5.1.18), encoded by ano:RR32_10480 or ano:RR32_17325 or ano:RR32_07410 or ano:RR32_12820 or calh:IJ00_09070 or rme:Rmet_2501 or acb:A1S_1199 or acc:BDGL_003315 or ano:RR32_12345 or rei:IE4771_CH02449 or hoh:Hoch_1299 or abaa:IX88_09020 or cuh:BJN34_14190 or hsi:BOX17_13615.
- 2-Bromoacetaldehyde + GSH <=> HBr + S-(Formylmethyl)glutathione + H+ in the cytosol. 2-Bromoacetaldehyde:Glutathione S-(Formylmethyl)Transferase (EC 2.5.1.18), encoded by ano:RR32_10480 or ano:RR32_17325 or ano:RR32_07410 or ano:RR32_12820 or calh:IJ00_09070 or rme:Rmet_2501 or acb:A1S_1199 or acc:BDGL_003315 or ano:RR32_12345 or rei:IE4771_CH02449 or hoh:Hoch_1299 or abaa:IX88_09020 or cuh:BJN34_14190 or hsi:BOX17_13615.
- 1,2-Dibromoethane + GSH <=> Glutathione episulfonium ion + H+ + 2 HBr in the cytosol. 1,2-Dibromoethane:Glutathione Ethylenetransferase (EC 2.5.1.18), encoded by ano:RR32_10480 or ano:RR32_17325 or ano:RR32_07410 or ano:RR32_12820 or calh:IJ00_09070 or rme:Rmet_2501 or acb:A1S_1199 or acc:BDGL_003315 or ano:RR32_12345 or rei:IE4771_CH02449 or hoh:Hoch_1299 or abaa:IX88_09020 or cuh:BJN34_14190 or hsi:BOX17_13615.
- GSH + (1S,2R)-Naphthalene epoxide <=> (1R)-Glutathionyl-(2R)-hydroxy-1,2-dihydronaphthalene in the cytosol. (1R)-Glutathionyl-(2R)-Hydroxy-1,2-Dihydronaphthalene Glutathione-Lyase (Epoxide-Forming) (EC 2.5.1.18), encoded by ano:RR32_10480 or ano:RR32_17325 or ano:RR32_07410 or ano:RR32_12820 or calh:IJ00_09070 or rme:Rmet_2501 or acb:A1S_1199 or acc:BDGL_003315 or ano:RR32_12345 or rei:IE4771_CH02449 or hoh:Hoch_1299 or abaa:IX88_09020 or cuh:BJN34_14190 or hsi:BOX17_13615.
- Bromobenzene-3,4-oxide + GSH <=> 3,4-Dihydro-3-hydroxy-4-S-glutathionyl bromobenzene in the cytosol. 3,4-Dihydro-3-Hydroxy-4-S-Glutathionyl Bromobenzene Glutathione-Lyase (Epoxide-Forming) (EC 2.5.1.18), encoded by ano:RR32_10480 or ano:RR32_17325 or ano:RR32_07410 or ano:RR32_12820 or calh:IJ00_09070 or rme:Rmet_2501 or acb:A1S_1199 or acc:BDGL_003315 or ano:RR32_12345 or rei:IE4771_CH02449 or hoh:Hoch_1299 or abaa:IX88_09020 or cuh:BJN34_14190 or hsi:BOX17_13615.
- GSH + 1-Nitronaphthalene-5,6-oxide <=> 1-Nitro-5-glutathionyl-6-hydroxy-5,6-dihydronaphthalene in the cytosol. 1-Nitro-5-Glutathionyl-6-Hydroxy-5,6-Dihydronaphthalene Glutathione-Lyase (Epoxide-Forming) (EC 2.5.1.18), encoded by ano:RR32_10480 or ano:RR32_17325 or ano:RR32_07410 or ano:RR32_12820 or calh:IJ00_09070 or rme:Rmet_2501 or acb:A1S_1199 or acc:BDGL_003315 or ano:RR32_12345 or rei:IE4771_CH02449 or hoh:Hoch_1299 or abaa:IX88_09020 or cuh:BJN34_14190 or hsi:BOX17_13615.
- (1R,2S)-Naphthalene epoxide + GSH <=> (1R)-Hydroxy-(2R)-glutathionyl-1,2-dihydronaphthalene in the cytosol. (1R)-Hydroxy-(2R)-Glutathionyl-1,2-Dihydronaphthalene Glutathione-Lyase (Epoxide-Forming) (EC 2.5.1.18), encoded by ano:RR32_10480 or ano:RR32_17325 or ano:RR32_07410 or ano:RR32_12820 or calh:IJ00_09070 or rme:Rmet_2501 or acb:A1S_1199 or acc:BDGL_003315 or ano:RR32_12345 or rei:IE4771_CH02449 or hoh:Hoch_1299 or abaa:IX88_09020 or cuh:BJN34_14190 or hsi:BOX17_13615.
- GSH + 1-Nitronaphthalene-7,8-oxide <=> 1-Nitro-7-glutathionyl-8-hydroxy-7,8-dihydronaphthalene in the cytosol. 1-Nitro-7-Glutathionyl-8-Hydroxy-7,8-Dihydronaphthalene Glutathione-Lyase (Epoxide-Forming) (EC 2.5.1.18), encoded by ano:RR32_10480 or ano:RR32_17325 or ano:RR32_07410 or ano:RR32_12820 or calh:IJ00_09070 or rme:Rmet_2501 or acb:A1S_1199 or acc:BDGL_003315 or ano:RR32_12345 or rei:IE4771_CH02449 or hoh:Hoch_1299 or abaa:IX88_09020 or cuh:BJN34_14190 or hsi:BOX17_13615.

Genes: ncv:NCAV_1789, scl:sce0475, ano:RR32_09050, ano:RR32_07655, rpc:RPC_2107, hya:HY04AAS1_1631, ano:RR32_03890, reh:H16_B1699, ano:RR32_10480, ano:RR32_17325, ano:RR32_07410, ano:RR32_12820, calh:IJ00_09070, rme:Rmet_2501, acb:A1S_1199, acc:BDGL_003315, ano:RR32_12345, rei:IE4771_CH02449, hoh:Hoch_1299, abaa:IX88_09020, cuh:BJN34_14190, hsi:BOX17_13615